Pathway: RNA degradation - Rhodovulum sp. HP10
KEGG pathway rhov03018
Organism: Rhodovulum sp. HP10 (Prokaryotes > Bacteria > Alphaproteobacteria > Rhodovulum)
Derived from the reference map by orthology, which does not show that the pathway is active here.
Class: Genetic Information Processing > Folding, sorting and degradation

The correct processing, quality control and turnover of cellular RNA molecules are critical to many aspects in the expression of genetic information. In eukaryotes, two major pathways of mRNA decay exist and both pathways are initiated by poly(A) shortening of the mRNA. In the 5' to 3' pathway, this is followed by decapping which then permits the 5' to 3' exonucleolytic degradation of transcripts. In the 3' to 5' pathway, the exosome, a large multisubunit complex, plays a key role. The exosome exists in archaeal cells, too. In bacteria, endoribonuclease E, a key enzyme involved in RNA decay and processing, organizes a protein complex called degradosome. RNase E or R interacts with the phosphate-dependent exoribonuclease polynucleotide phosphorylase, DEAD-box helicases, and additional factors in the RNA-degrading complex.

Genes:
  ACK8CO_10425: RNA pyrophosphohydrolase [K08311; EC 3.6.1.-]
  ACK8CO_02495: Rne/Rng family ribonuclease [K08300; EC 3.1.26.12]
  eno (ACK8CO_17125): (GenBank) phosphopyruvate hydratase [K01689; EC 4.2.1.11]
  pnp (ACK8CO_06515): (GenBank) polyribonucleotide nucleotidyltransferase [K00962; EC 2.7.7.8]
  ACK8CO_14030: DEAD/DEAH box helicase [K11927; EC 5.6.2.7]
  rnr (ACK8CO_06420): (GenBank) ribonuclease R [K12573; EC 3.1.13.1]
  ACK8CO_10100: DEAD/DEAH box helicase [K05592; EC 5.6.2.7]
  recQ (ACK8CO_10265): (GenBank) DNA helicase RecQ [K03654; EC 5.6.2.4]
  rho (ACK8CO_09390): (GenBank) transcription termination factor Rho [K03628]
  ACK8CO_03355: ribonuclease J [K12574; EC 3.1.-.-]
  dnaK (ACK8CO_09145): (GenBank) molecular chaperone DnaK [K04043]
  groL (ACK8CO_06800): (GenBank) chaperonin GroEL [K04077; EC 5.6.1.7]
  hfq (ACK8CO_18875): (GenBank) RNA chaperone Hfq [K03666]
  ACK8CO_00805: RNA degradosome polyphosphate kinase [K00937; EC 2.7.4.1]
  ppk2 (ACK8CO_18320): (GenBank) polyphosphate kinase 2 [K22468; EC 2.7.4.34]
  ppk2 (ACK8CO_18920): (GenBank) polyphosphate kinase 2 [K22468; EC 2.7.4.34]
  ACK8CO_09280: CCA tRNA nucleotidyltransferase [K00970; EC 2.7.7.19]
